Cardiolipin Biosynthesis CL(8:0/17:0/i-24:0/25:0) (SMP0224198)

Organism: Homo sapiens
Category: Metabolite Pathway / Metabolic

Summary:
Cardiolipin (CL) is an important component of the inner mitochondrial membrane where it constitutes about 20% of the total lipid composition. It is essential for the optimal function of numerous enzymes that are involved in mitochondrial energy metabolism (Wikipedia). Cardiolipin biosynthesis occurs mainly in the mitochondria, but there also exists an alternative synthesis route for CDP-diacylglycerol that takes place in the endoplasmic reticulum. This second route may supplement this pathway. All membrane-localized enzymes are coloured dark green in the image. First, dihydroxyacetone phosphate (or glycerone phosphate) from glycolysis is used by the cytosolic enzyme glycerol-3-phosphate dehydrogenase [NAD(+)] to synthesize sn-glycerol 3-phosphate. Second, the mitochondrial outer membrane enzyme glycerol-3-phosphate acyltransferase esterifies an acyl-group to the sn-1 position of sn-glycerol 3-phosphate to form 1-acyl-sn-glycerol 3-phosphate (lysophosphatidic acid or LPA). Third, the enzyme 1-acyl-sn-glycerol-3-phosphate acyltransferase converts LPA into phosphatidic acid (PA or 1,2-diacyl-sn-glycerol 3-phosphate) by esterifying an acyl-group to the sn-2 position of the glycerol backbone. PA is then transferred to the inner mitochondrial membrane to continue cardiolipin synthesis. Fourth, magnesium-dependent phosphatidate cytidylyltransferase catalyzes the conversion of PA into CDP-diacylglycerol. Fifth, CDP-diacylglycerol--glycerol-3-phosphate 3-phosphatidyltransferase synthesizes phosphatidylglycerophosphate (PGP). Sixth, phosphatidylglycerophosphatase and protein-tyrosine phosphatase dephosphorylates PGP to form phosphatidylglycerol (PG). Last, cardiolipin synthase catalyzes the synthesis of cardiolipin by transferring a phosphatidyl group from a second CDP-diacylglycerol to PG. It requires a divalent metal cation cofactor.

References:
PMID 16678169, PMID 21173190, PMID 22409430, PMID 18238778, PMID 16460752, PMID 24549054, PMID 7772607, PMID 14702039, PMID 17974005